Phosphate and sulfur in an organism or community that the file does not name
Subsystem of universe_grampos (cdanielmachado/carveme), a genome-scale metabolic model of an organism or community that the file does not name. It holds 8 reactions.
The model file names no subsystems; reactions are grouped by the subsystem or pathway that their identifiers have in BiGG, VMH, KEGG or MetaCyc, so a group may be only a fragment of its pathway.

1. FMN dependent monooxygenase  ethanesulfonate
   Ethanesulfonate + Flavin mononucleotide reduced C17H21N4O9P + O2 → Acetaldehyde + FMN C17H19N4O9P + H2O + H+ + Sulfite  (cytosol)

2. Sulfite reductase  NADPH2, EC 1.8.1.2
   3 H2O + Hydrogen sulfide + 3 NADP+ ⇌ 5 H+ + 3 NADPH + Sulfite  (cytosol)

3. FMN dependent monooxygenase  butanesulfonate
   Butanesulfonate + Flavin mononucleotide reduced C17H21N4O9P + O2 → Butanal + FMN C17H19N4O9P + H2O + H+ + Sulfite  (cytosol)

4. FMN dependent monooxygenase  hexanesulfonate
   Flavin mononucleotide reduced C17H21N4O9P + Hexanesulfonate + O2 → FMN C17H19N4O9P + H2O + H+ + Hexanal + Sulfite  (cytosol)

5. FMN dependent monooxygenase  taurine
   Flavin mononucleotide reduced C17H21N4O9P + O2 + Taurine → Aminoacetaldehyde C2H5NO + FMN C17H19N4O9P + H2O + H+ + Sulfite  (cytosol)

6. FMN dependent monooxygenase  sulfoacetate
   Flavin mononucleotide reduced C17H21N4O9P + O2 + Sulfoacetate → FMN C17H19N4O9P + Glyoxylate + H2O + H+ + Sulfite  (cytosol)

7. FMN dependent monooxygenase  isethionate
   Flavin mononucleotide reduced C17H21N4O9P + Isethionate + O2 → FMN C17H19N4O9P + Glycolaldehyde + H2O + H+ + Sulfite  (cytosol)

8. FmnRD dependent monooxygenase  methanesulfonate
   Flavin mononucleotide reduced C17H21N4O9P + Methanesulfonate + O2 → Formaldehyde + FMN C17H19N4O9P + H2O + H+ + Sulfite  (cytosol)